Cardiolipin Biosynthesis CL(18:0/18:4(6Z,9Z,12Z,15Z)/22:5(4Z,7Z,10Z,13Z,16Z)/18:4(6Z,9Z,12Z,15Z)) (SMP0212945)

Organism: Homo sapiens
Category: Metabolite Pathway / Metabolic

Description:
Cardiolipin (CL) is an important component of the inner mitochondrial membrane where it constitutes about 20% of the total lipid composition. It is essential for the optimal function of numerous enzymes that are involved in mitochondrial energy metabolism (Wikipedia). Cardiolipin biosynthesis occurs mainly in the mitochondria, but there also exists an alternative synthesis route for CDP-diacylglycerol that takes place in the endoplasmic reticulum. This second route may supplement this pathway. All membrane-localized enzymes are coloured dark green in the image. First, dihydroxyacetone phosphate (or glycerone phosphate) from glycolysis is used by the cytosolic enzyme glycerol-3-phosphate dehydrogenase [NAD(+)] to synthesize sn-glycerol 3-phosphate. Second, the mitochondrial outer membrane enzyme glycerol-3-phosphate acyltransferase esterifies an acyl-group to the sn-1 position of sn-glycerol 3-phosphate to form 1-acyl-sn-glycerol 3-phosphate (lysophosphatidic acid or LPA). Third, the enzyme 1-acyl-sn-glycerol-3-phosphate acyltransferase converts LPA into phosphatidic acid (PA or 1,2-diacyl-sn-glycerol 3-phosphate) by esterifying an acyl-group to the sn-2 position of the glycerol backbone. PA is then transferred to the inner mitochondrial membrane to continue cardiolipin synthesis. Fourth, magnesium-dependent phosphatidate cytidylyltransferase catalyzes the conversion of PA into CDP-diacylglycerol. Fifth, CDP-diacylglycerol--glycerol-3-phosphate 3-phosphatidyltransferase synthesizes phosphatidylglycerophosphate (PGP). Sixth, phosphatidylglycerophosphatase and protein-tyrosine phosphatase dephosphorylates PGP to form phosphatidylglycerol (PG). Last, cardiolipin synthase catalyzes the synthesis of cardiolipin by transferring a phosphatidyl group from a second CDP-diacylglycerol to PG. It requires a divalent metal cation cofactor.

References:
PMID 16678169, PMID 21173190, PMID 22409430, PMID 16460752, PMID 24549054, PMID 7772607, PMID 14702039, PMID 17974005